1520808.0 (lanl/friendlyNets): Citrate cycle (TCA cycle)
Organism: Butyrivibrio sp. INlla14
7 reactions and 6 genes.
The model file names no subsystems; reactions are grouped by the subsystem or pathway that their identifiers have in BiGG, VMH, KEGG or MetaCyc, so a group may be only a fragment of its pathway.

reaction | equation | compartment | EC | gene rule | PMID
(S)-malate hydro-lyase (fumarate-forming) | L-Malate <-> H2O + Fumarate | cytosol | 4.2.1.2 | SCX92926.1 or SCX92950.1 | -
Isocitrate:NADP+ oxidoreductase (decarboxylating) | Isocitrate + NADP <-> NADPH + H+ + Oxalosuccinate | cytosol | 1.1.1.42 | SCY20843.1 | -
oxalosuccinate carboxy-lyase (2-oxoglutarate-forming) | Oxalosuccinate + H+ -> 2-Oxoglutarate + CO2 | cytosol | 1.1.1.42, 4.1.1.- | SCY20843.1 | -
isocitrate hydro-lyase (cis-aconitate-forming) | Isocitrate <-> cis-Aconitate + H2O | cytosol | 4.2.1.3 | SCY59767.1 | -
citrate hydro-lyase (cis-aconitate-forming) | Citrate <-> H2O + cis-Aconitate | cytosol | 4.2.1.3, 4.2.1.4 | SCY59767.1 | -
acetyl-CoA:oxaloacetate C-acetyltransferase (thioester-hydrolysing) | H2O + Acetyl-CoA + Oxaloacetate -> CoA + H+ + Citrate | cytosol | 2.3.3.1, 2.3.3.16, 2.3.3.3 | SCY19801.1 or SCY20807.1 | -
Succinate:CoA ligase (ADP-forming) | ATP + CoA + Succinate -> ADP + Phosphate + Succinyl-CoA | cytosol | 6.2.1.5 | - | -